A KEGG organism pathway
Organism: Moraxella catarrhalis BBH18 (Prokaryotes > Bacteria > other Gammaproteobacteria > Moraxella)
Genes are placed on KEGG's reference pathway by orthology. The organism may not use every step.

Reaction sequence 1:
Step 1: L-Arginine => L-Ornithine. L-Arginine + H2O <=> L-Ornithine + Urea (R00551, EC 3.5.3.1). Catalysed by arginase: rocF (MCR_1882).
Step 2: L-Ornithine => Putrescine. L-Ornithine <=> Putrescine + CO2 (R00670, EC 4.1.1.17). Catalysed by ornithine decarboxylase: MCR_0011.

Reaction sequence 2:
Step 1: L-Proline => (S)-1-Pyrroline-5-carboxylate. L-Proline + Quinone <=> (S)-1-Pyrroline-5-carboxylate + Hydroquinone (R01253, EC 1.5.5.2). Catalysed by RHH-type transcriptional regulator, proline utilization regulon repressor / proline dehydrogenase / delta 1-pyrroline-5-carboxylate dehydrogenase: MCR_0915.
Step 2: (S)-1-Pyrroline-5-carboxylate <=> L-Glutamate 5-semialdehyde. L-Glutamate 5-semialdehyde <=> (S)-1-Pyrroline-5-carboxylate + H2O (R03314). Non-enzymatic.
Step 3: L-Glutamate 5-semialdehyde => L-Glutamate. L-Glutamate 5-semialdehyde + NADP+ + H2O <=> L-Glutamate + NADPH + H+ (R13148, EC 1.2.1.88). Catalysed by RHH-type transcriptional regulator, proline utilization regulon repressor / proline dehydrogenase / delta 1-pyrroline-5-carboxylate dehydrogenase: MCR_0915.

Reaction sequence 3:
Step 1: L-Ornithine <=> L-Glutamate 5-semialdehyde. L-Ornithine + 2-Oxoglutarate <=> L-Glutamate 5-semialdehyde + L-Glutamate (R00667, EC 2.6.1.13). Catalysed by ornithine--oxo-acid transaminase: rocD (MCR_1881).
Step 2: L-Glutamate 5-semialdehyde <=> (S)-1-Pyrroline-5-carboxylate. L-Glutamate 5-semialdehyde <=> (S)-1-Pyrroline-5-carboxylate + H2O (R03314). Non-enzymatic.
Step 3: (S)-1-Pyrroline-5-carboxylate <=> L-Proline. L-Proline + NAD+ <=> (S)-1-Pyrroline-5-carboxylate + NADH + H+ (R01248, EC 1.5.1.2). Catalysed by pyrroline-5-carboxylate reductase: proC (MCR_1610). Alternatively: L-Proline + NADP+ <=> (S)-1-Pyrroline-5-carboxylate + NADPH + H+ (R01251, EC 1.5.1.2). Catalysed by pyrroline-5-carboxylate reductase: proC.
Step 4: L-Proline => (S)-1-Pyrroline-5-carboxylate. Reaction R01253 (MCR_0915), as in step 1 of reaction sequence 2.

Further reactions:
* Carboxyspermidine => Spermidine. Carboxyspermidine <=> Spermidine + CO2 (R09081, EC 4.1.1.96). Catalysed by carboxynorspermidine decarboxylase: nspC (MCR_0902).
* L-Glutamate 5-semialdehyde => L-Glutamate. L-Glutamate 5-semialdehyde + NAD+ + H2O <=> L-Glutamate + NADH + H+ (R00245, EC 1.2.1.88). Catalysed by RHH-type transcriptional regulator, proline utilization regulon repressor / proline dehydrogenase / delta 1-pyrroline-5-carboxylate dehydrogenase: MCR_0915.
* (S)-1-Pyrroline-5-carboxylate => L-Glutamate. (S)-1-Pyrroline-5-carboxylate + NAD+ + 2 H2O <=> L-Glutamate + NADH + H+ (R00707, EC 1.2.1.88). Catalysed by RHH-type transcriptional regulator, proline utilization regulon repressor / proline dehydrogenase / delta 1-pyrroline-5-carboxylate dehydrogenase: MCR_0915.
* L-1-Pyrroline-3-hydroxy-5-carboxylate => Hydroxyproline. Hydroxyproline + NAD+ <=> L-1-Pyrroline-3-hydroxy-5-carboxylate + NADH + H+ (R03291, EC 1.5.1.2). Catalysed by pyrroline-5-carboxylate reductase: proC.
* L-1-Pyrroline-3-hydroxy-5-carboxylate => Hydroxyproline. Hydroxyproline + NADP+ <=> L-1-Pyrroline-3-hydroxy-5-carboxylate + NADPH + H+ (R03293, EC 1.5.1.2). Catalysed by pyrroline-5-carboxylate reductase: proC.
* L-4-Hydroxyglutamate semialdehyde => L-erythro-4-Hydroxyglutamate. L-erythro-4-Hydroxyglutamate + NADH + H+ <=> L-4-Hydroxyglutamate semialdehyde + NAD+ + H2O (R05051, EC 1.2.1.88). Catalysed by RHH-type transcriptional regulator, proline utilization regulon repressor / proline dehydrogenase / delta 1-pyrroline-5-carboxylate dehydrogenase: MCR_0915.
* L-1-Pyrroline-3-hydroxy-5-carboxylate => L-erythro-4-Hydroxyglutamate. L-1-Pyrroline-3-hydroxy-5-carboxylate + NAD+ + 2 H2O <=> L-erythro-4-Hydroxyglutamate + NADH + H+ (R04444, EC 1.2.1.88). Catalysed by RHH-type transcriptional regulator, proline utilization regulon repressor / proline dehydrogenase / delta 1-pyrroline-5-carboxylate dehydrogenase: MCR_0915.
* L-1-Pyrroline-3-hydroxy-5-carboxylate => L-erythro-4-Hydroxyglutamate. L-1-Pyrroline-3-hydroxy-5-carboxylate + NADP+ + 2 H2O <=> L-erythro-4-Hydroxyglutamate + NADPH + H+ (R04445, EC 1.2.1.88). Catalysed by RHH-type transcriptional regulator, proline utilization regulon repressor / proline dehydrogenase / delta 1-pyrroline-5-carboxylate dehydrogenase: MCR_0915.
* Carboxynorspermidine => Norspermidine. Carboxynorspermidine <=> Norspermidine + CO2 (R09082, EC 4.1.1.96). Catalysed by carboxynorspermidine decarboxylase: nspC.

This pathway is Arginine and proline metabolism - Moraxella catarrhalis BBH18.
KEGG pathway mct00330
Class: Metabolism > Amino acid metabolism

Modules complete in this genome:
* Polyamine biosynthesis, arginine => ornithine => putrescine (M00134)
* Proline degradation, proline => glutamate (M00970)
